Glycerophospholipid metabolism in Ligilactobacillus salivarius
Subsystem of Lactobacillus salivarius strain AH4331 (Tjmoutinho/Lactobacillus), a genome-scale metabolic model of Ligilactobacillus salivarius. It holds 10 reactions and 9 genes.
The model file names no subsystems; reactions are grouped by the subsystem or pathway that their identifiers have in BiGG, VMH, KEGG or MetaCyc, so a group may be only a fragment of its pathway.

- H2O + Glycerophosphocholine => H+ + Glycerol-3-phosphate + Choline in the cytosol. sn-Glycero-3-phosphocholine glycerophosphohydrolase (EC 3.1.4.2, 3.1.4.46), encoded by 1624__SBML_DOTCSBML_DOT__peg_._1683 or 1624__SBML_DOTCSBML_DOT__peg_._1777.
- NADP + Glycerol-3-phosphate <=> NADPH + H+ + Glycerone-phosphate in the cytosol. sn-Glycerol-3-phosphate:NADP+ 2-oxidoreductase (EC 1.1.1.94), encoded by 1624__SBML_DOTCSBML_DOT__peg_._346 or 1624__SBML_DOTCSBML_DOT__peg_._346.
- NAD + Glycerol-3-phosphate <=> NADH + H+ + Glycerone-phosphate in the cytosol. sn-Glycerol-3-phosphate:NAD+ 2-oxidoreductase (EC 1.1.1.8, 1.1.1.94), encoded by 1624__SBML_DOTCSBML_DOT__peg_._346 or 1624__SBML_DOTCSBML_DOT__peg_._346.
- Glycerone-phosphate + Acyl-CoA <=> CoA + Acylglycerone phosphate in the cytosol. Acyl-CoA:glycerone-phosphate O-acyltransferase (EC 2.3.1.42), encoded by 1624__SBML_DOTCSBML_DOT__peg_._1784 or 1624__SBML_DOTCSBML_DOT__peg_._1793.
- FAD + H+ + Glycerol-3-phosphate <=> Glycerone-phosphate + FADH2 in the cytosol. sn-Glycerol-3-phosphate:(acceptor) 2-oxidoreductase (EC 1.1.5.3, 1.1.99.5), encoded by 1624__SBML_DOTCSBML_DOT__peg_._30.
- H2O + Glycerophosphoethanolamine <=> H+ + Glycerol-3-phosphate + Aminoethanol in the cytosol. sn-Glycero-3-phosphoethanolamine glycerophosphohydrolase (EC 3.1.4.2, 3.1.4.46), encoded by 1624__SBML_DOTCSBML_DOT__peg_._1683 or 1624__SBML_DOTCSBML_DOT__peg_._1777.
- CTP + Glycerol-3-phosphate => PPi + CDPglycerol in the cytosol. CTP:sn-glycerol-3-phosphate cytidylyltransferase (EC 2.7.7.39), no gene assigned.
- Aminoethanol <=> NH3 + Acetaldehyde in the cytosol. ethanolamine ammonia-lyase (acetaldehyde-forming) (EC 4.3.1.7), encoded by 1624__SBML_DOTCSBML_DOT__peg_._495.
- ATP + Choline <=> ADP + H+ + Phosphocholine in the cytosol. ATP:choline phosphotransferase (EC 2.7.1.32), encoded by 1624__SBML_DOTCSBML_DOT__peg_._719.
- CTP + Phosphoethanolamine <=> PPi + CDPethanolamine in the cytosol. CTP:ethanolamine-phosphate cytidylyltransferase (EC 2.7.7.14), encoded by 1624__SBML_DOTCSBML_DOT__peg_._479.

Genes: 1624__SBML_DOTCSBML_DOT__peg_._495, 1624__SBML_DOTCSBML_DOT__peg_._346, 1624__SBML_DOTCSBML_DOT__peg_._1683, 1624__SBML_DOTCSBML_DOT__peg_._1777, 1624__SBML_DOTCSBML_DOT__peg_._479, 1624__SBML_DOTCSBML_DOT__peg_._719, 1624__SBML_DOTCSBML_DOT__peg_._1784, 1624__SBML_DOTCSBML_DOT__peg_._1793, 1624__SBML_DOTCSBML_DOT__peg_._30